# Carbon fixation pathways in prokaryotes - Halomonas sp. TD01
KEGG pathway hbp00720
Organism: Halomonas sp. TD01 (Prokaryotes > Bacteria > other Gammaproteobacteria > Halomonas)
Derived from the reference map by orthology, which does not show that the pathway is active here.
Class: Metabolism > Energy metabolism

Phosphate acetyltransferase-acetate kinase pathway, acetyl-CoA => acetate (module M00579, complete in this genome)
Step 1: Acetyl-CoA <=> Acetyl phosphate. Acetyl-CoA + Orthophosphate <=> CoA + Acetyl phosphate (R00230, EC 2.3.1.8). Catalysed by phosphate acetyltransferase: HPTD01_2910; phosphate acetyltransferase: HPTD01_214.
Step 2: Acetyl phosphate <=> Acetate. ATP + Acetate <=> ADP + Acetyl phosphate (R00315, EC 2.7.2.1). Catalysed by acetate kinase: HPTD01_213, HPTD01_2911.

Reductive citrate cycle (Arnon-Buchanan cycle) (module M00173, partly present)
Step 1: Acetyl-CoA => Pyruvate. Reaction R01196 or R10866. No gene is listed for this step.
Step 2: Pyruvate => Phosphoenolpyruvate. ATP + Pyruvate + H2O <=> AMP + Phosphoenolpyruvate + Orthophosphate (R00199, EC 2.7.9.2). Catalysed by pyruvate, water dikinase: HPTD01_3305.
Step 3: Phosphoenolpyruvate => Oxaloacetate. Orthophosphate + Oxaloacetate <=> H2O + Phosphoenolpyruvate + CO2 (R00345, EC 4.1.1.31). Catalysed by phosphoenolpyruvate carboxylase: HPTD01_2752.
Step 4: Oxaloacetate => (S)-Malate. (S)-Malate + NAD+ <=> Oxaloacetate + NADH + H+ (R00342, EC 1.1.1.37). Catalysed by malate dehydrogenase: HPTD01_2415.
Step 5: (S)-Malate <=> Fumarate. (S)-Malate <=> Fumarate + H2O (R01082, EC 4.2.1.2). Catalysed by fumarate hydratase, class I: HPTD01_3089; fumarate hydratase, class II: HPTD01_3330.
Step 6: Fumarate <=> Succinate. Quinone + Succinate <=> Hydroquinone + Fumarate (R02164, EC 1.3.5.1). Catalysed by succinate dehydrogenase flavoprotein subunit: HPTD01_91; succinate dehydrogenase iron-sulfur subunit: HPTD01_90; succinate dehydrogenase cytochrome b subunit: HPTD01_93; succinate dehydrogenase membrane anchor subunit: HPTD01_92; succinate dehydrogenase flavoprotein subunit: HPTD01_2878; succinate dehydrogenase iron-sulfur subunit: HPTD01_2879; succinate dehydrogenase subunit C: HPTD01_2880; succinate dehydrogenase subunit D: HPTD01_2881.
Step 7: Succinate => Succinyl-CoA. ATP + Succinate + CoA <=> ADP + Orthophosphate + Succinyl-CoA (R00405, EC 6.2.1.5). Catalysed by succinyl-CoA synthetase alpha subunit: HPTD01_85; succinyl-CoA synthetase beta subunit: HPTD01_86.
Step 8: Succinyl-CoA => 2-Oxoglutarate. Reaction R01197. No gene is listed for this step.
Step 9: 2-Oxoglutarate => Isocitrate. Isocitrate + NADP+ <=> 2-Oxoglutarate + CO2 + NADPH + H+ (R00267, EC 1.1.1.42). Catalysed by isocitrate dehydrogenase: Isocitrate dehydrogenase [NADP] (EC (HPTD01_40).
Step 10: Isocitrate => cis-Aconitate. Isocitrate <=> cis-Aconitate + H2O (R01900, EC 4.2.1.3). Catalysed by aconitate hydratase 2 / 2-methylisocitrate dehydratase: HPTD01_3302; aconitate hydratase A / 2-methylisocitrate dehydratase: HPTD01_1756.
Step 11: cis-Aconitate => Citrate. Citrate <=> cis-Aconitate + H2O (R01325, EC 4.2.1.3). Catalysed by aconitate hydratase 2 / 2-methylisocitrate dehydratase: HPTD01_3302; aconitate hydratase A / 2-methylisocitrate dehydratase: HPTD01_1756.
Step 12: Citrate => (3S)-Citryl-CoA. Reaction R01322. No gene is listed for this step.
Step 13: (3S)-Citryl-CoA => Oxaloacetate + Acetyl-CoA. Reaction R00354. No gene is listed for this step.

Further reactions
- Acetyl-CoA => Malonyl-CoA. ATP + Acetyl-CoA + HCO3- <=> ADP + Orthophosphate + Malonyl-CoA (R00742, EC 6.4.1.2). Catalysed by acetyl-CoA carboxylase, biotin carboxylase subunit: HPTD01_2933; acetyl-CoA carboxylase carboxyl transferase subunit alpha: HPTD01_619; acetyl-CoA carboxylase carboxyl transferase subunit beta: HPTD01_3352; acetyl-CoA carboxylase biotin carboxyl carrier protein: HPTD01_2934.
- Acetoacetyl-CoA => Acetyl-CoA. 2 Acetyl-CoA <=> CoA + Acetoacetyl-CoA (R00238, EC 2.3.1.9). Catalysed by acetyl-CoA C-acetyltransferase: HPTD01_3675, HPTD01_3693, HPTD01_792.
- 10-Formyltetrahydrofolate => 5,10-Methenyltetrahydrofolate. 5,10-Methenyltetrahydrofolate + H2O <=> 10-Formyltetrahydrofolate + H+ (R01655, EC 3.5.4.9). Catalysed by methylenetetrahydrofolate dehydrogenase (NADP+) / methenyltetrahydrofolate cyclohydrolase: HPTD01_3079, HPTD01_589.
- 5,10-Methenyltetrahydrofolate => 5,10-Methylenetetrahydrofolate. 5,10-Methylenetetrahydrofolate + NADP+ <=> 5,10-Methenyltetrahydrofolate + NADPH (R01220, EC 1.5.1.5). Catalysed by methylenetetrahydrofolate dehydrogenase (NADP+) / methenyltetrahydrofolate cyclohydrolase: HPTD01_3079, HPTD01_589.
- 5,10-Methylenetetrahydrofolate => 5-Methyltetrahydrofolate. 5-Methyltetrahydrofolate + NAD+ <=> 5,10-Methylenetetrahydrofolate + NADH + H+ (R07168, EC 1.5.1.54). Catalysed by methylenetetrahydrofolate reductase (NADH): HPTD01_1095, HPTD01_591.
- Acetate => Acetyl-CoA. ATP + Acetate + CoA <=> AMP + Diphosphate + Acetyl-CoA (R00235, EC 6.2.1.1). Catalysed by acetyl-CoA synthetase: HPTD01_1915, HPTD01_3691.

Modules complete in this genome
- Phosphate acetyltransferase-acetate kinase pathway, acetyl-CoA => acetate (M00579)
